Metabolic pathways - Yersinia kristensenii (part 6 of 9)
KEGG pathway yki01100
Organism: Yersinia kristensenii (Prokaryotes > Bacteria > Enterobacteria > Yersinia)
Derived from the reference map by orthology, which does not show that the pathway is active here.

Further reactions
  Indoleglycerol phosphate <=> Indole. Indoleglycerol phosphate <=> Indole + D-Glyceraldehyde 3-phosphate (R02340, EC 4.2.1.20). Catalysed by tryptophan synthase alpha chain: trpA; tryptophan synthase beta chain: trpB.
  D-4'-Phosphopantothenate <=> (R)-4'-Phosphopantothenoyl-L-cysteine. CTP + D-4'-Phosphopantothenate + L-Cysteine <=> CMP + Diphosphate + (R)-4'-Phosphopantothenoyl-L-cysteine (R04231, EC 6.3.2.5). Catalysed by phosphopantothenoylcysteine decarboxylase / phosphopantothenate---cysteine ligase: coaBC (HRD70_04830).
  (R)-4'-Phosphopantothenoyl-L-cysteine <=> Pantetheine 4'-phosphate. (R)-4'-Phosphopantothenoyl-L-cysteine <=> Pantetheine 4'-phosphate + CO2 (R03269, EC 4.1.1.36). Catalysed by phosphopantothenoylcysteine decarboxylase / phosphopantothenate---cysteine ligase: coaBC.
  Acetate <=> Acetyl-CoA. ATP + Acetate + CoA <=> AMP + Diphosphate + Acetyl-CoA (R00235, EC 6.2.1.1). Catalysed by acetyl-CoA synthetase: acs (HRD70_05960).
  CO2 <=> Formate. CO2 + Hydrogen <=> Formate (R12754, EC 1.17.98.5). Catalysed by formate dehydrogenase (hydrogenase) / hydrogen-dependent carbon dioxide reductase: fdhF (HRD70_19015).
  5,10-Methylenetetrahydrofolate <=> 5-Methyltetrahydrofolate. 5-Methyltetrahydrofolate + NAD+ <=> 5,10-Methylenetetrahydrofolate + NADH + H+ (R07168, EC 1.5.1.54). Catalysed by methylenetetrahydrofolate reductase (NADH): metF (HRD70_05080).
  L-4-Hydroxyphenylglycine + L-Arginine + L-Serine <=> Nocardicin G. 5 ATP + 3 L-4-Hydroxyphenylglycine + L-Arginine + L-Serine + H2O <=> 5 AMP + 5 Diphosphate + Nocardicin G + L-4-Hydroxyphenylglycyl-L-arginine (R10880). Catalysed by MbtH protein: HRD70_01330.
  L-Lysine <=> Cadaverine. L-Lysine <=> Cadaverine + CO2 (R00462, EC 4.1.1.18). Catalysed by lysine decarboxylase: HRD70_22055.
  Thiamin monophosphate <=> Thiamine. Thiamin monophosphate + H2O <=> Thiamine + Orthophosphate (R02135, EC 3.1.3.1, 3.1.3.100). Catalysed by alkaline phosphatase: phoA; ribosome biogenesis GTPase / thiamine phosphate phosphatase: rsgA (HRD70_06770).
  UDP-N-acetyl-alpha-D-glucosamine <=> UDP-2-acetamido-4-dehydro-2,6-dideoxyglucose. UDP-N-acetyl-alpha-D-glucosamine <=> UDP-2-acetamido-4-dehydro-2,6-dideoxyglucose + H2O (R10266, EC 4.2.1.135). Catalysed by UDP-N-acetylglucosamine 4,6-dehydratase: HRD70_20605.
  2-trans,6-trans-Farnesal <=> Farnesoic acid. 2-trans,6-trans-Farnesal + NAD+ + H2O <=> Farnesoic acid + NADH + H+ (R08146, EC 1.2.1.3). Catalysed by aldehyde dehydrogenase (NAD+): HRD70_13195.
  3-Ureidopropionate <=> beta-Alanine. 3-Ureidopropionate + H2O <=> beta-Alanine + CO2 + Ammonia (R00905, EC 3.5.1.6). Catalysed by beta-ureidopropionase / N-carbamoyl-L-amino-acid hydrolase: HRD70_08940.
  (R)-3-Ureidoisobutyrate <=> (R)-3-Amino-2-methylpropanoate. (R)-3-Ureidoisobutyrate + H2O <=> (R)-3-Amino-2-methylpropanoate + CO2 + Ammonia (R04666, EC 3.5.1.6). Catalysed by beta-ureidopropionase / N-carbamoyl-L-amino-acid hydrolase: HRD70_08940.
  (S)-Allantoin <=> Allantoate. (S)-Allantoin + H2O <=> Allantoate (R02425, EC 3.5.2.5). Catalysed by allantoinase: puuE (HRD70_09360).
  L-Threonine <=> 2-Oxobutanoate. L-Threonine <=> 2-Oxobutanoate + Ammonia (R00996, EC 4.3.1.19). Catalysed by threonine dehydratase: tdcB (HRD70_00835), HRD70_04215, ilvA (HRD70_05265).
  (Gal)1 (GlcNAc)2 (S)1 <=> (Gal)1 (GlcNAc)1 (S)1. G13074 + H2O <=> G01391 + N-Acetyl-D-glucosamine (R07809, EC 3.2.1.52). Catalysed by hexosaminidase: HRD70_19860.
  (Gal)1 (GlcNAc)2 (S)2 <=> (Gal)1 (GlcNAc)1 (S)1. G13073 + H2O <=> G01391 + N-Acetyl-D-glucosamine 6-sulfate (R07810, EC 3.2.1.52). Catalysed by hexosaminidase: HRD70_19860.
  7,8-Dihydroneopterin 3'-triphosphate <=> 6-Pyruvoyltetrahydropterin. 7,8-Dihydroneopterin 3'-triphosphate <=> 6-Pyruvoyltetrahydropterin + Triphosphate (R04286, EC 4.2.3.12). Catalysed by 6-pyruvoyltetrahydropterin/6-carboxytetrahydropterin synthase: queD.
  N-Acetyl-D-mannosamine <=> N-Acetyl-D-mannosamine 6-phosphate. ATP + N-Acetyl-D-mannosamine <=> ADP + N-Acetyl-D-mannosamine 6-phosphate (R02705, EC 2.7.1.60). Catalysed by N-acylmannosamine kinase: HRD70_10790.
  Ammonia <=> L-Glutamine. ATP + L-Glutamate + Ammonia <=> ADP + Orthophosphate + L-Glutamine (R00253, EC 6.3.1.2). Catalysed by glutamine synthetase: glnA (HRD70_04625).
  (2R)-3-Sulfolactate <=> 3-Sulfopyruvate. (2R)-3-Sulfolactate + NAD+ <=> 3-Sulfopyruvate + NADH + H+ (R07136, EC 1.1.1.37). Catalysed by malate dehydrogenase: mdh.
  3-Oxopropanoate <=> Acetyl-CoA. 3-Oxopropanoate + CoA + NAD+ <=> Acetyl-CoA + CO2 + NADH + H+ (R00705, EC 1.2.1.18, 1.2.1.27). Catalysed by malonate-semialdehyde dehydrogenase (acetylating) / methylmalonate-semialdehyde dehydrogenase: HRD70_03580.
  3-Oxopropanoate <=> Acetyl-CoA. 3-Oxopropanoate + CoA + NADP+ <=> Acetyl-CoA + CO2 + NADPH + H+ (R00706, EC 1.2.1.18). Catalysed by malonate-semialdehyde dehydrogenase (acetylating) / methylmalonate-semialdehyde dehydrogenase: HRD70_03580.
  O-Phospho-L-homoserine <=> L-Threonine. O-Phospho-L-homoserine + H2O <=> L-Threonine + Orthophosphate (R01466, EC 4.2.3.1). Catalysed by threonine synthase: thrC (HRD70_07940).
  Pantothenate <=> D-4'-Phosphopantothenate. ATP + Pantothenate <=> ADP + D-4'-Phosphopantothenate (R03018, EC 2.7.1.33). Catalysed by type I pantothenate kinase: coaA (HRD70_02830).
  Dephospho-CoA <=> CoA. ATP + Dephospho-CoA <=> ADP + CoA (R00130, EC 2.7.1.24). Catalysed by dephospho-CoA kinase: coaE (HRD70_08340).
  Reduced FMN <=> FMN. Reduced FMN + NAD+ <=> FMN + NADH + H+ (R05705, EC 1.5.1.41). Catalysed by NAD(P)H-flavin reductase: fre (HRD70_05895).
  Ascorbate <=> L-Ascorbate 6-phosphate. Protein N(pi)-phospho-L-histidine + Ascorbate <=> Protein histidine + L-Ascorbate 6-phosphate (R07671, EC 2.7.1.194). Catalysed by ascorbate PTS system EIIA or EIIAB component: HRD70_11565; ascorbate PTS system EIIB component: HRD70_11560; ascorbate PTS system EIIC component: HRD70_11555.
  L-Ribulose 5-phosphate <=> D-Xylulose 5-phosphate (R05850, EC 5.1.3.4). Catalysed by L-ribulose-5-phosphate 4-epimerase: araD (HRD70_15730).
  1-Dephospho-KDO2-lipid A <=> 1-PEtN-KDO2-lipid A. Phosphatidylethanolamine + 1-Dephospho-KDO2-lipid A <=> Diacylglycerol + 1-PEtN-KDO2-lipid A (R12202, EC 2.7.8.43). Catalysed by lipid A ethanolaminephosphotransferase: eptA (HRD70_14915).
  L-Serine <=> Pyruvate. L-Serine <=> Pyruvate + Ammonia (R00220, EC 4.3.1.17, 4.3.1.19). Catalysed by L-serine dehydratase: HRD70_12295, HRD70_13825; threonine dehydratase: tdcB, HRD70_04215, ilvA.
  3-Aminopropanal <=> beta-Alanine. 3-Aminopropanal + NAD+ + H2O <=> beta-Alanine + NADH + H+ (R00904, EC 1.2.1.3). Catalysed by aldehyde dehydrogenase (NAD+): HRD70_13195.
  8-Amino-7-(carboxyamino)nonanoate <=> Dethiobiotin. 8-Amino-7-(carboxyamino)nonanoate + ATP <=> Dethiobiotin + ADP + Orthophosphate (R12934, EC 6.3.3.3). Catalysed by dethiobiotin synthetase: bioD.
  Decaprenol phosphate + UDP-N-acetyl-D-glucosamine <=> GlcNAc-pyrophosphoryldecaprenol. UDP-N-acetyl-D-glucosamine + Decaprenol phosphate <=> UMP + GlcNAc-pyrophosphoryldecaprenol (R12075, EC 2.7.8.35). Catalysed by UDP-GlcNAc:undecaprenyl-phosphate/decaprenyl-phosphate GlcNAc-1-phosphate transferase: wecA (HRD70_05395).
  S-Adenosyl-L-methionine <=> S-Adenosyl-L-homocysteine. S-Adenosyl-L-methionine + DNA cytosine <=> S-Adenosyl-L-homocysteine + 5-Methylcytosine in DNA (R04858, EC 2.1.1.37). Catalysed by DNA (cytosine-5)-methyltransferase 1: HRD70_14065, HRD70_17405.
  1D-myo-Inositol 3-phosphate <=> myo-Inositol. 1D-myo-Inositol 3-phosphate + H2O <=> myo-Inositol + Orthophosphate (R01187, EC 3.1.3.25). Catalysed by myo-inositol-1(or 4)-monophosphatase: suhB (HRD70_10020).
  L-Arginine <=> Agmatine. L-Arginine <=> Agmatine + CO2 (R00566, EC 4.1.1.19). Catalysed by arginine decarboxylase: speA (HRD70_00670).
  N4-Acetylaminobutanal <=> 4-Acetamidobutanoate. N4-Acetylaminobutanal + NAD+ + H2O <=> 4-Acetamidobutanoate + NADH + H+ (R05050, EC 1.2.1.3). Catalysed by aldehyde dehydrogenase (NAD+): HRD70_13195.
  6-Phospho-D-gluconate <=> 2-Dehydro-3-deoxy-6-phospho-D-gluconate. 6-Phospho-D-gluconate <=> 2-Dehydro-3-deoxy-6-phospho-D-gluconate + H2O (R02036, EC 4.2.1.12). Catalysed by phosphogluconate dehydratase: HRD70_11750.
  (S)-Malate <=> Pyruvate + CO2. (S)-Malate + NADP+ <=> Pyruvate + CO2 + NADPH + H+ (R00216, EC 1.1.1.40). Catalysed by malate dehydrogenase (oxaloacetate-decarboxylating)(NADP+): maeB (HRD70_10690).
  sn-Glycerol 3-phosphate <=> 1-Acyl-sn-glycerol 3-phosphate. sn-Glycerol 3-phosphate + Acyl-CoA <=> 1-Acyl-sn-glycerol 3-phosphate + CoA (R00851, EC 2.3.1.15). Catalysed by glycerol-3-phosphate O-acyltransferase: plsB (HRD70_02500).
  1-Acyl-sn-glycerol 3-phosphate <=> Phosphatidate. Phosphatidate + CoA <=> 1-Acyl-sn-glycerol 3-phosphate + Acyl-CoA (R02241, EC 2.3.1.51). Catalysed by 1-acyl-sn-glycerol-3-phosphate acyltransferase: HRD70_01490.
  2,5-Dioxopentanoate <=> 2-Oxoglutarate. 2,5-Dioxopentanoate + NADP+ + H2O <=> 2-Oxoglutarate + NADPH + H+ (R00264, EC 1.2.1.3). Catalysed by aldehyde dehydrogenase (NAD+): HRD70_13195.
  (S)-1-Pyrroline-5-carboxylate <=> L-Proline. L-Proline + NAD+ <=> (S)-1-Pyrroline-5-carboxylate + NADH + H+ (R01248, EC 1.5.1.2). Catalysed by pyrroline-5-carboxylate reductase: HRD70_00745.
  1,6-Anhydro-N-acetyl-beta-muramate <=> N-Acetylmuramic acid 6-phosphate. ATP + 1,6-Anhydro-N-acetyl-beta-muramate + H2O <=> ADP + N-Acetylmuramic acid 6-phosphate (R12755, EC 2.7.1.170). Catalysed by anhydro-N-acetylmuramic acid kinase: anmK (HRD70_14955).
  Prephenate <=> L-Arogenate. Oxaloacetate + L-Arogenate <=> L-Aspartate + Prephenate (R01731, EC 2.6.1.57). Catalysed by aromatic-amino-acid transaminase: HRD70_02450.
  alpha-D-Glucose 6-phosphate <=> D-Glucose 1-phosphate. D-Glucose 1-phosphate <=> alpha-D-Glucose 6-phosphate (R00959, EC 5.4.2.2). Catalysed by phosphoglucomutase: pgm.
  L-Ornithine <=> D-Ornithine (R00672, EC 5.1.1.10). Catalysed by amino-acid racemase: HRD70_11380.
  L-Arogenate <=> L-Phenylalanine. L-Arogenate <=> L-Phenylalanine + H2O + CO2 (R00691, EC 4.2.1.51, 4.2.1.91). Catalysed by cyclohexadienyl dehydratase: HRD70_08890; chorismate mutase / prephenate dehydratase: pheA.
  N-Acetyl-D-glucosamine <=> N-Acetyl-D-glucosamine 6-phosphate. ATP + N-Acetyl-D-glucosamine <=> ADP + N-Acetyl-D-glucosamine 6-phosphate (R01201, EC 2.7.1.59). Catalysed by N-acetylglucosamine kinase: nagK (HRD70_13490).
  L-Ornithine <=> Putrescine. L-Ornithine <=> Putrescine + CO2 (R00670, EC 4.1.1.17). Catalysed by ornithine decarboxylase: speF (HRD70_00810), speF (HRD70_07190).
  Hexadecanoic acid <=> Palmitoyl-CoA. ATP + Hexadecanoic acid + CoA <=> AMP + Palmitoyl-CoA + Diphosphate (R01280, EC 6.2.1.3). Catalysed by long-chain-fatty-acid---CoA ligase: HRD70_08205, fadD (HRD70_16670).
  Ubiquinone + NADH + H+ => Ubiquinol + NAD+. Ubiquinone + NADH + H+ + 4 H+ <=> Ubiquinol + NAD+ + 4 H+ (R11945, EC 7.1.1.2). Catalysed by NADH-quinone oxidoreductase subunit A: nuoA (HRD70_11630); NADH-quinone oxidoreductase subunit B: HRD70_11635; NADH-quinone oxidoreductase subunit F: nuoF (HRD70_11650); NADH-quinone oxidoreductase subunit G: nuoG (HRD70_11655); NADH-quinone oxidoreductase subunit H: nuoH (HRD70_11660); NADH-quinone oxidoreductase subunit I: nuoI (HRD70_11665); NADH-quinone oxidoreductase subunit J: nuoJ (HRD70_11670); NADH-quinone oxidoreductase subunit K: nuoK (HRD70_11675); NADH-quinone oxidoreductase subunit L: nuoL (HRD70_11680); NADH-quinone oxidoreductase subunit M: nuoM (HRD70_11685); NADH-quinone oxidoreductase subunit N: nuoN (HRD70_11690); NADH-quinone oxidoreductase subunit C/D: nuoC (HRD70_11640).
  D-Ribose 5-phosphate <=> 5-Phospho-alpha-D-ribose 1-diphosphate. ATP + D-Ribose 5-phosphate <=> AMP + 5-Phospho-alpha-D-ribose 1-diphosphate (R01049, EC 2.7.6.1). Catalysed by ribose-phosphate pyrophosphokinase: prs (HRD70_16935).
  2-Oxoadipate <=> Glutaryl-CoA. 2-Oxoadipate + CoA + NAD+ <=> Glutaryl-CoA + CO2 + NADH + H+ (R01933, EC 1.2.1.-). Catalysed by dihydrolipoyl dehydrogenase: HRD70_05145, lpdA; 2-oxoglutarate dehydrogenase E2 component (dihydrolipoamide succinyltransferase): odhB.
  Malonyl-[acyl-carrier protein] + Hexadecanoyl-[acp] <=> 3-Oxostearoyl-[acp]. Hexadecanoyl-[acp] + Malonyl-[acyl-carrier protein] <=> 3-Oxostearoyl-[acp] + Acyl-carrier protein + CO2 (R07762, EC 2.3.1.179, 2.3.1.41). Catalysed by 3-oxoacyl-[acyl-carrier-protein] synthase I: fabB; 3-oxoacyl-[acyl-carrier-protein] synthase II: HRD70_08870, fabF.
  3-Oxostearoyl-[acp] <=> (3R)-3-Hydroxyoctadecanoyl-[acyl-carrier protein]. 3-Oxostearoyl-[acp] + NADPH + H+ <=> (3R)-3-Hydroxyoctadecanoyl-[acyl-carrier protein] + NADP+ (R07763, EC 1.1.1.100). Catalysed by 3-oxoacyl-[acyl-carrier protein] reductase: HRD70_08885, fabG, HRD70_15310.
  (3R)-3-Hydroxyoctadecanoyl-[acyl-carrier protein] <=> (2E)-Octadecenoyl-[acp]. (3R)-3-Hydroxyoctadecanoyl-[acyl-carrier protein] <=> (2E)-Octadecenoyl-[acp] + H2O (R07764, EC 2.3.1.-, 4.2.1.-). Catalysed by 3-hydroxyacyl-[acyl-carrier-protein] dehydratase: fabZ.
  Octanoic acid <=> [Lipoyl-carrier protein E2]-N6-octanoyl-L-lysine. ATP + Octanoic acid + Lipoyl-carrier protein E2 <=> [Lipoyl-carrier protein E2]-N6-octanoyl-L-lysine + AMP + Diphosphate (R12429, EC 6.3.1.20). Catalysed by lipoate---protein ligase: HRD70_14710.
  Retinol <=> Retinal. Retinol + NAD+ <=> Retinal + NADH + H+ (R02124, EC 1.1.1.1). Catalysed by S-(hydroxymethyl)glutathione dehydrogenase / alcohol dehydrogenase: HRD70_19070.
  CoA <=> Acyl-carrier protein. CoA + Apo-[acyl-carrier protein] <=> Adenosine 3',5'-bisphosphate + Acyl-carrier protein (R01625, EC 2.7.8.7). Catalysed by holo-[acyl-carrier protein] synthase: HRD70_09900; enterobactin synthetase component D / holo-[acyl-carrier protein] synthase: HRD70_18235.
  Acyl-carrier protein <=> Pantetheine 4'-phosphate. Acyl-carrier protein + H2O <=> Pantetheine 4'-phosphate + Apo-[acyl-carrier protein] (R01623, EC 3.1.4.14). Catalysed by acyl carrier protein phosphodiesterase: HRD70_21410.
  Pantetheine 4'-phosphate <=> Dephospho-CoA. Dephospho-CoA + H2O <=> Pantetheine 4'-phosphate + AMP (R03036, EC 3.6.1.9). Catalysed by nucleoside triphosphate diphosphatase: mazG (HRD70_08630).
  Butanoyl-CoA <=> Acetoacetyl-CoA. Butanoyl-CoA + Acetoacetate <=> Butanoic acid + Acetoacetyl-CoA (R01365, EC 2.8.3.9). Catalysed by acetate CoA/acetoacetate CoA-transferase alpha subunit: atoD (HRD70_02600); acetate CoA/acetoacetate CoA-transferase beta subunit: HRD70_02605.
  Acetoacetyl-CoA <=> Acetoacetate. Acetoacetyl-CoA + Acetate <=> Acetoacetate + Acetyl-CoA (R01359, EC 2.8.3.8). Catalysed by acetate CoA/acetoacetate CoA-transferase alpha subunit: atoD; acetate CoA/acetoacetate CoA-transferase beta subunit: HRD70_02605.
  (S)-3-Hydroxybutanoyl-CoA <=> (R)-3-Hydroxybutanoyl-CoA (R03276, EC 5.1.2.3). Catalysed by 3-hydroxyacyl-CoA dehydrogenase / enoyl-CoA hydratase / 3-hydroxybutyryl-CoA epimerase: fadJ; 3-hydroxyacyl-CoA dehydrogenase / enoyl-CoA hydratase / 3-hydroxybutyryl-CoA epimerase / enoyl-CoA isomerase: fadB.
  Crotonoyl-CoA <=> Butanoyl-CoA. Butanoyl-CoA + NAD+ <=> Crotonoyl-CoA + NADH + H+ (R01171, EC 1.3.1.44). Catalysed by enoyl-[acyl-carrier protein] reductase / trans-2-enoyl-CoA reductase (NAD+): HRD70_04310.
  Propanoyl-CoA <=> Propanoyl phosphate. Propanoyl-CoA + Orthophosphate <=> Propanoyl phosphate + CoA (R00921, EC 2.3.1.222, 2.3.1.8). Catalysed by phosphate acetyltransferase: pta; phosphate propanoyltransferase: HRD70_18665.
  Propanoyl-CoA <=> 2-Methylacetoacetyl-CoA. Propanoyl-CoA + Acetyl-CoA <=> CoA + 2-Methylacetoacetyl-CoA (R00927, EC 2.3.1.16). Catalysed by acetyl-CoA acyltransferase: fadA, fadI.
  2,5-Dichloro-4-oxohex-2-enedioate <=> 2,5-Dichloro-carboxymethylenebut-2-en-4-olide. 2,5-Dichloro-carboxymethylenebut-2-en-4-olide + H2O <=> 2,5-Dichloro-4-oxohex-2-enedioate (R06835, EC 3.1.1.45). Catalysed by carboxymethylenebutenolidase: HRD70_05815.
  Fumarate <=> L-Aspartate. L-Aspartate <=> Fumarate + Ammonia (R00490, EC 4.3.1.1). Catalysed by aspartate ammonia-lyase: aspA (HRD70_06685).
  L-Glutamate <=> L-Glutamine. L-Glutamine + H2O <=> L-Glutamate + Ammonia (R00256, EC 3.5.1.2, 6.3.5.5). Catalysed by glutaminase: glsB (HRD70_00775), glsA (HRD70_01715), glsA (HRD70_17245); carbamoyl-phosphate synthase large subunit: carB; carbamoyl-phosphate synthase small subunit: carA.
  2-Oxoglutaramate <=> 2-Oxoglutarate. 2-Oxoglutaramate + H2O <=> 2-Oxoglutarate + Ammonia (R00269, EC 3.5.1.3). Catalysed by omega-amidase: HRD70_21800.
  L-Glutamate <=> D-Glutamate (R00260, EC 5.1.1.3). Catalysed by glutamate racemase: murI (HRD70_05185).
  2-Oxoglutarate <=> L-Glutamate. 2 L-Glutamate + NADP+ <=> L-Glutamine + 2-Oxoglutarate + NADPH + H+ (R00114, EC 1.4.1.13). Catalysed by glutamate synthase (NADPH) large chain: gltB; glutamate synthase (NADPH) small chain: HRD70_01980.
  L-Glutamate <=> (S)-1-Pyrroline-5-carboxylate. (S)-1-Pyrroline-5-carboxylate + NAD+ + 2 H2O <=> L-Glutamate + NADH + H+ (R00707, EC 1.2.1.88). Catalysed by RHH-type transcriptional regulator, proline utilization regulon repressor / proline dehydrogenase / delta 1-pyrroline-5-carboxylate dehydrogenase: putA.
  Glyoxylate <=> Glycolate. Glycolate + NADP+ <=> Glyoxylate + NADPH + H+ (R00465, EC 1.1.1.79). Catalysed by glyoxylate/hydroxypyruvate/2-ketogluconate reductase: ghrB; glyoxylate/hydroxypyruvate reductase: ghrA.
  (4R)-4-Hydroxy-2-oxoglutarate <=> L-erythro-4-Hydroxyglutamate. L-erythro-4-Hydroxyglutamate + 2-Oxoglutarate <=> (4R)-4-Hydroxy-2-oxoglutarate + L-Glutamate (R05052, EC 2.6.1.1). Catalysed by aspartate aminotransferase: HRD70_12680.
  L-erythro-4-Hydroxyglutamate <=> L-1-Pyrroline-3-hydroxy-5-carboxylate. L-1-Pyrroline-3-hydroxy-5-carboxylate + NAD+ + 2 H2O <=> L-erythro-4-Hydroxyglutamate + NADH + H+ (R04444, EC 1.2.1.88). Catalysed by RHH-type transcriptional regulator, proline utilization regulon repressor / proline dehydrogenase / delta 1-pyrroline-5-carboxylate dehydrogenase: putA.
  L-erythro-4-Hydroxyglutamate <=> L-1-Pyrroline-3-hydroxy-5-carboxylate. L-1-Pyrroline-3-hydroxy-5-carboxylate + NADP+ + 2 H2O <=> L-erythro-4-Hydroxyglutamate + NADPH + H+ (R04445, EC 1.2.1.88). Catalysed by RHH-type transcriptional regulator, proline utilization regulon repressor / proline dehydrogenase / delta 1-pyrroline-5-carboxylate dehydrogenase: putA.
  L-erythro-4-Hydroxyglutamate <=> L-4-Hydroxyglutamate semialdehyde. L-erythro-4-Hydroxyglutamate + NADH + H+ <=> L-4-Hydroxyglutamate semialdehyde + NAD+ + H2O (R05051, EC 1.2.1.88). Catalysed by RHH-type transcriptional regulator, proline utilization regulon repressor / proline dehydrogenase / delta 1-pyrroline-5-carboxylate dehydrogenase: putA.
  Pyridoxine <=> Pyridoxine phosphate. ATP + Pyridoxine <=> ADP + Pyridoxine phosphate (R01909, EC 2.7.1.35). Catalysed by pyridoxine kinase: pdxY (HRD70_14975).
  Glycine <=> L-2-Amino-3-oxobutanoic acid. Acetyl-CoA + Glycine <=> CoA + L-2-Amino-3-oxobutanoic acid (R00371, EC 2.3.1.29). Catalysed by glycine C-acetyltransferase: kbl (HRD70_04885).
  Glycine <=> L-Threonine. L-Threonine <=> Glycine + Acetaldehyde (R00751, EC 4.1.2.48). Catalysed by threonine aldolase: ltaE (HRD70_12420).
  L-Threonine <=> L-2-Amino-3-oxobutanoic acid. L-Threonine + NAD+ <=> L-2-Amino-3-oxobutanoic acid + NADH + H+ (R01465, EC 1.1.1.103). Catalysed by threonine 3-dehydrogenase: tdh (HRD70_04890).
  Ammonia <=> Hydroxylamine. Ammonia + NAD+ + H2O <=> Hydroxylamine + NADH + H+ (R00143, EC 1.7.99.1). Catalysed by hydroxylamine reductase: hcp (HRD70_12440).
  Carbamoyl phosphate + Oxamate <=> Oxalureate. Carbamoyl phosphate + Oxamate <=> Orthophosphate + Oxalureate (R02937, EC 2.1.3.5). Catalysed by oxamate carbamoyltransferase: HRD70_21850.
  Acetate <=> Acetyl adenylate. ATP + Acetate <=> Diphosphate + Acetyl adenylate (R00316, EC 6.2.1.1). Catalysed by acetyl-CoA synthetase: acs.
  Acetyl adenylate <=> Acetyl-CoA. Acetyl adenylate + CoA <=> AMP + Acetyl-CoA (R00236, EC 6.2.1.1). Catalysed by acetyl-CoA synthetase: acs.
  Acetaldehyde <=> Acetate. Acetaldehyde + NAD+ + H2O <=> Acetate + NADH + H+ (R00710, EC 1.2.1.3). Catalysed by aldehyde dehydrogenase (NAD+): HRD70_13195.
  Methylphosphonate <=> alpha-D-Ribose 1-methylphosphonate 5-triphosphate. ATP + Methylphosphonate <=> alpha-D-Ribose 1-methylphosphonate 5-triphosphate + Adenine (R10185, EC 2.7.8.37). Catalysed by alpha-D-ribose 1-methylphosphonate 5-triphosphate synthase subunit PhnL: phnL (HRD70_07260); alpha-D-ribose 1-methylphosphonate 5-triphosphate synthase subunit PhnI: HRD70_07275; alpha-D-ribose 1-methylphosphonate 5-triphosphate synthase subunit PhnH: phnH (HRD70_07280); alpha-D-ribose 1-methylphosphonate 5-triphosphate synthase subunit PhnG: phnG (HRD70_07285).
  alpha-D-Ribose 1-methylphosphonate 5-triphosphate <=> alpha-D-Ribose 1-methylphosphonate 5-phosphate. alpha-D-Ribose 1-methylphosphonate 5-triphosphate + H2O <=> alpha-D-Ribose 1-methylphosphonate 5-phosphate + Diphosphate (R10186, EC 3.6.1.63). Catalysed by alpha-D-ribose 1-methylphosphonate 5-triphosphate diphosphatase: phnM (HRD70_07255).
  alpha-D-Ribose 1-methylphosphonate 5-phosphate <=> alpha-D-Ribose 1,2-cyclic phosphate 5-phosphate. alpha-D-Ribose 1-methylphosphonate 5-phosphate + S-Adenosyl-L-methionine + Reduced acceptor <=> alpha-D-Ribose 1,2-cyclic phosphate 5-phosphate + Methane + L-Methionine + 5'-Deoxyadenosine + Acceptor (R10204, EC 4.7.1.1). Catalysed by alpha-D-ribose 1-methylphosphonate 5-phosphate C-P lyase: HRD70_07270.
  alpha-D-Ribose 1,2-cyclic phosphate 5-phosphate <=> D-Ribose 1,5-bisphosphate. alpha-D-Ribose 1,2-cyclic phosphate 5-phosphate + H2O <=> D-Ribose 1,5-bisphosphate (R10205, EC 3.1.4.55). Catalysed by phosphoribosyl 1,2-cyclic phosphate phosphodiesterase: phnP (HRD70_07245).
  D-Ribose 1,5-bisphosphate <=> 5-Phospho-alpha-D-ribose 1-diphosphate. D-Ribose 1,5-bisphosphate + ATP <=> 5-Phospho-alpha-D-ribose 1-diphosphate + ADP (R06836, EC 2.7.4.23). Catalysed by ribose 1,5-bisphosphokinase: phnN (HRD70_07250).
  Acetyl phosphate <=> Acetate. Acetyl phosphate + H2O <=> Acetate + Orthophosphate (R00317, EC 3.6.1.7). Catalysed by acylphosphatase: yccX (HRD70_12835).
  Pyruvate <=> Acetyl-CoA. Acetyl-CoA + Formate <=> CoA + Pyruvate (R00212, EC 2.3.1.54). Catalysed by formate C-acetyltransferase: pflB (HRD70_00820), pflB (HRD70_12545).
  Pyruvate <=> (R)-Lactate. (R)-Lactate + NAD+ <=> Pyruvate + NADH + H+ (R00704, EC 1.1.1.28). Catalysed by D-lactate dehydrogenase (quinone): dld (HRD70_19345); D-lactate dehydrogenase: HRD70_15165.
  Pyruvate <=> L-Cysteine. L-Cysteine + H2O <=> Hydrogen sulfide + Pyruvate + Ammonia (R00782, EC 4.4.1.1, 4.4.1.13). Catalysed by cystathionine gamma-lyase: HRD70_12280; cysteine-S-conjugate beta-lyase: metC; cysteine-S-conjugate beta-lyase: HRD70_15575.
  L-Cystine <=> Thiocysteine. L-Cystine + H2O <=> Pyruvate + Ammonia + Thiocysteine (R02408, EC 4.4.1.1, 4.4.1.13). Catalysed by cystathionine gamma-lyase: HRD70_12280; cysteine-S-conjugate beta-lyase: metC; cysteine-S-conjugate beta-lyase: HRD70_15575.
  L-Cysteate <=> 3-Sulfopyruvate. L-Cysteate + 2-Oxoglutarate <=> 3-Sulfopyruvate + L-Glutamate (R02433, EC 2.6.1.1). Catalysed by aspartate aminotransferase: HRD70_12680.
  D-Alanine <=> D-Alanyl-D-alanine. ATP + 2 D-Alanine <=> ADP + Orthophosphate + D-Alanyl-D-alanine (R01150, EC 6.3.2.4). Catalysed by D-alanine-D-alanine ligase: HRD70_08285, ddlA (HRD70_21680).
  Pyruvate <=> Mercaptopyruvate. Mercaptopyruvate + Thioredoxin <=> Hydrogen sulfide + Pyruvate + Thioredoxin disulfide (R03105, EC 2.8.1.2). Catalysed by thiosulfate/3-mercaptopyruvate sulfurtransferase: HRD70_10750, sseA (HRD70_19295).
  L-Cysteine <=> D-Cysteine (R00903, EC 5.1.1.10). Catalysed by amino-acid racemase: HRD70_11380.
  D-Cysteine <=> Pyruvate. D-Cysteine + H2O <=> Hydrogen sulfide + Ammonia + Pyruvate (R01874, EC 4.4.1.15). Catalysed by D-cysteine desulfhydrase: HRD70_17735.
  Pyruvate <=> Acetate. Pyruvate + Ubiquinone + H2O <=> Acetate + Ubiquinol + CO2 (R03145, EC 1.2.5.1). Catalysed by pyruvate dehydrogenase (quinone): poxB (HRD70_12430).
  3-Sulfinylpyruvate <=> 3-Sulfino-L-alanine. 3-Sulfino-L-alanine + 2-Oxoglutarate <=> 3-Sulfinylpyruvate + L-Glutamate (R02619, EC 2.6.1.1). Catalysed by aspartate aminotransferase: HRD70_12680.
  L-Cysteine + [Enzyme]-cysteine <=> [Enzyme]-S-sulfanylcysteine. [Enzyme]-cysteine + L-Cysteine <=> [Enzyme]-S-sulfanylcysteine + L-Alanine (R07460, EC 2.8.1.7). Catalysed by cysteine desulfurase: HRD70_10035.
  3-Sulfino-L-alanine <=> Hypotaurine. 3-Sulfino-L-alanine <=> Hypotaurine + CO2 (R02466, EC 4.1.1.15). Catalysed by glutamate decarboxylase: HRD70_01725.
  Taurine <=> L-Cysteate. L-Cysteate <=> Taurine + CO2 (R01682, EC 4.1.1.15). Catalysed by glutamate decarboxylase: HRD70_01725.
  Pyruvate <=> (R)-Lactate. (R)-Lactate + Quinone <=> Pyruvate + Hydroquinone (R11591, EC 1.1.5.12). Catalysed by D-lactate dehydrogenase (quinone): dld.
  Mercaptopyruvate <=> L-Cysteine. L-Cysteine + 2-Oxoglutarate <=> Mercaptopyruvate + Glutamate (R00896, EC 2.6.1.1). Catalysed by aspartate aminotransferase: HRD70_12680.
  Methylglyoxal <=> Hydroxyacetone. Methylglyoxal + NADPH + H+ <=> Hydroxyacetone + NADP+ (R02528, EC 1.1.1.-). Catalysed by NADP-dependent alcohol dehydrogenase: yqhD (HRD70_01470).
  Phosphoenolpyruvate <=> Pyruvate. Nucleoside triphosphate + Pyruvate <=> NDP + Phosphoenolpyruvate (R02320, EC 2.7.1.40). Catalysed by pyruvate kinase: pykF, pyk.
  Oxaloacetate <=> L-Aspartate. L-Aspartate + H2O + Oxygen <=> Oxaloacetate + Ammonia + Hydrogen peroxide (R00357, EC 1.4.3.16). Catalysed by L-aspartate oxidase: nadB.
  L-Threonine <=> L-Threonine O-3-phosphate. L-Threonine + ATP <=> L-Threonine O-3-phosphate + ADP (R06531, EC 2.7.1.177). Catalysed by L-threonine kinase: HRD70_18730.
  L-Threonine O-3-phosphate <=> D-1-Aminopropan-2-ol O-phosphate. L-Threonine O-3-phosphate <=> D-1-Aminopropan-2-ol O-phosphate + CO2 (R06530, EC 4.1.1.81). Catalysed by threonine-phosphate decarboxylase: HRD70_18725.
  2-Oxoglutarate <=> Succinyl-CoA. 2-Oxoglutarate + CoA + NAD+ <=> Succinyl-CoA + CO2 + NADH + H+ (R08549, EC 1.2.1.105). Catalysed by 2-oxoglutarate dehydrogenase E1 component: sucA; dihydrolipoyl dehydrogenase: HRD70_05145, lpdA; 2-oxoglutarate dehydrogenase E2 component (dihydrolipoamide succinyltransferase): odhB.
  D-Glutamate <=> D-Glutamine. D-Glutamine + H2O <=> D-Glutamate + Ammonia (R01579, EC 3.5.1.2). Catalysed by glutaminase: glsB, glsA.
  L-Glutamine <=> D-Glutamine (R00579, EC 5.1.1.10). Catalysed by amino-acid racemase: HRD70_11380.
  2-Methylprop-2-enoyl-CoA <=> (S)-3-Hydroxyisobutyryl-CoA. 2-Methylprop-2-enoyl-CoA + H2O <=> (S)-3-Hydroxyisobutyryl-CoA (R04224, EC 4.2.1.17). Catalysed by 3-hydroxyacyl-CoA dehydrogenase / enoyl-CoA hydratase / 3-hydroxybutyryl-CoA epimerase: fadJ; 3-hydroxyacyl-CoA dehydrogenase / enoyl-CoA hydratase / 3-hydroxybutyryl-CoA epimerase / enoyl-CoA isomerase: fadB.
  (S)-Methylmalonate semialdehyde <=> Propanoyl-CoA. (S)-Methylmalonate semialdehyde + CoA + NAD+ <=> Propanoyl-CoA + CO2 + NADH + H+ (R00935, EC 1.2.1.27). Catalysed by malonate-semialdehyde dehydrogenase (acetylating) / methylmalonate-semialdehyde dehydrogenase: HRD70_03580.
  (S)-Methylmalonate semialdehyde <=> Methylmalonate. (S)-Methylmalonate semialdehyde + NAD+ + H2O <=> Methylmalonate + NADH + H+ (R03869, EC 1.2.1.3). Catalysed by aldehyde dehydrogenase (NAD+): HRD70_13195.
  (9Z,12Z,15Z)-Octadecatrienoic acid <=> Phosphatidylcholine. Phosphatidylcholine + H2O <=> 1-Acyl-sn-glycero-3-phosphocholine + (9Z,12Z,15Z)-Octadecatrienoic acid (R07859, EC 3.1.1.4). Catalysed by phospholipase A1/A2: pldA (HRD70_05575).
  (9Z,12Z,15Z)-Octadecatrienoic acid <=> Phosphatidylcholine. Phosphatidylcholine + H2O <=> 2-Acyl-sn-glycero-3-phosphocholine + (9Z,12Z,15Z)-Octadecatrienoic acid (R07860, EC 3.1.1.32). Catalysed by phospholipase A1/A2: pldA.
  D-Phenylalanine <=> Phenylpyruvate. D-Phenylalanine + H2O + Quinone <=> Phenylpyruvate + Ammonia + Hydroquinone (R01374, EC 1.4.5.1). Catalysed by D-amino-acid dehydrogenase: HRD70_16210.
  2-Phenylacetamide <=> Phenylacetic acid. 2-Phenylacetamide + H2O <=> Phenylacetic acid + Ammonia (R02540, EC 3.5.1.4). Catalysed by amidase: HRD70_09020.
  L-Phenylalanine <=> N-Acetyl-L-phenylalanine. Acetyl-CoA + L-Phenylalanine <=> CoA + N-Acetyl-L-phenylalanine (R00693, EC 2.3.1.53). Catalysed by L-phenylalanine/L-methionine N-acetyltransferase: HRD70_03540.
  Itaconate <=> Itaconyl-CoA. ATP + Itaconate + CoA <=> ADP + Orthophosphate + Itaconyl-CoA (R02404, EC 6.2.1.5). Catalysed by succinyl-CoA synthetase alpha subunit: sucD; succinyl-CoA synthetase beta subunit: sucC.
  Glycerone phosphate <=> Methylglyoxal. Glycerone phosphate <=> Methylglyoxal + Orthophosphate (R01016, EC 4.2.3.3). Catalysed by methylglyoxal synthase: HRD70_12805.
